A KEGG organism pathway
Organism: Xanthomonas campestris pv. raphani (Prokaryotes > Bacteria > other Gammaproteobacteria > Xanthomonas)
Genes are placed on KEGG's reference pathway by orthology. The organism may not use every step.

[Reactions]
- 2-Oxo-2,3-dihydrofuran-5-acetate => 3-Oxoadipate. 2-Oxo-2,3-dihydrofuran-5-acetate + H2O <=> 3-Oxoadipate (R02991, EC 3.1.1.24). Catalysed by 3-oxoadipate enol-lactonase: pcaD (XCR_4145).
- 2-Hydroxy-2,4-pentadienoate => 4-Hydroxy-2-oxopentanoate. 2-Hydroxy-2,4-pentadienoate + H2O <=> 4-Hydroxy-2-oxopentanoate (R02601, EC 4.2.1.80). Catalysed by 2-keto-4-pentenoate hydratase: XCR_4394.
- 3-Oxoadipyl-CoA => Succinyl-CoA + Acetyl-CoA. Succinyl-CoA + Acetyl-CoA <=> CoA + 3-Oxoadipyl-CoA (R00829, EC 2.3.1.16, 2.3.1.174). Catalysed by acetyl-CoA acyltransferase: XCR_2257; 3-oxoadipyl-CoA thiolase: pcaF (XCR_4149).
- 3,4-Dihydroxybenzoate => 3-Carboxy-cis,cis-muconate. 3,4-Dihydroxybenzoate + Oxygen <=> 3-Carboxy-cis,cis-muconate (R01631, EC 1.13.11.3). Catalysed by protocatechuate 3,4-dioxygenase, alpha subunit: pcaG (XCR_4147); protocatechuate 3,4-dioxygenase, beta subunit: pcaH (XCR_4148).
- 3-Carboxy-cis,cis-muconate => 2-Carboxy-2,5-dihydro-5-oxofuran-2-acetate. 2-Carboxy-2,5-dihydro-5-oxofuran-2-acetate <=> 3-Carboxy-cis,cis-muconate (R03307, EC 5.5.1.2). Catalysed by 3-carboxy-cis,cis-muconate cycloisomerase: pcaB (XCR_4146).
- 2-Carboxy-2,5-dihydro-5-oxofuran-2-acetate <=> 2-Oxo-2,3-dihydrofuran-5-acetate. 2-Carboxy-2,5-dihydro-5-oxofuran-2-acetate <=> 2-Oxo-2,3-dihydrofuran-5-acetate + CO2 (R03470, EC 4.1.1.44). Catalysed by 4-carboxymuconolactone decarboxylase: pcaC (XCR_4144).
- Parapyruvate => Pyruvate. Parapyruvate <=> 2 Pyruvate (R00008, EC 4.1.3.17). Catalysed by 4-hydroxy-4-methyl-2-oxoglutarate aldolase: ligK (XCR_0230).
- 4-Hydroxybenzoate <=> 3,4-Dihydroxybenzoate. 4-Hydroxybenzoate + Oxygen + NADPH + H+ <=> 3,4-Dihydroxybenzoate + NADP+ + H2O (R01298, EC 1.14.13.2). Catalysed by p-hydroxybenzoate 3-monooxygenase: pobA (XCR_4159).
- 3-Hydroxypimeloyl-CoA => 3-Oxopimeloyl-CoA. 3-Hydroxypimeloyl-CoA + NAD+ <=> 3-Oxopimeloyl-CoA + NADH + H+ (R05305, EC 1.1.1.35). Catalysed by 3-hydroxyacyl-CoA dehydrogenase / enoyl-CoA hydratase / 3-hydroxybutyryl-CoA epimerase: XCR_1520; 3-hydroxyacyl-CoA dehydrogenase: XCR_2258.
- 3-Oxopimeloyl-CoA => Glutaryl-CoA. 3-Oxopimeloyl-CoA + CoA <=> Glutaryl-CoA + Acetyl-CoA (R05586, EC 2.3.1.16). Catalysed by acetyl-CoA acyltransferase: XCR_2257.
- Glutaryl-CoA => Crotonoyl-CoA. Glutaryl-CoA + Electron-transferring flavoprotein <=> Crotonoyl-CoA + Reduced electron-transferring flavoprotein + CO2 (R02488, EC 1.3.8.6). Catalysed by glutaryl-CoA dehydrogenase: XCR_1701.
- Crotonoyl-CoA => (S)-3-Hydroxybutanoyl-CoA. (S)-3-Hydroxybutanoyl-CoA <=> Crotonoyl-CoA + H2O (R03026, EC 4.2.1.17). Catalysed by 3-hydroxyacyl-CoA dehydrogenase / enoyl-CoA hydratase / 3-hydroxybutyryl-CoA epimerase: XCR_1520.
- Acetoacetyl-CoA => Acetyl-CoA. 2 Acetyl-CoA <=> CoA + Acetoacetyl-CoA (R00238, EC 2.3.1.16, 2.3.1.9). Catalysed by acetyl-CoA C-acetyltransferase: XCR_4333, XCR_1555; acetyl-CoA acyltransferase: XCR_2257.
- (1E)-4-Oxobut-1-ene-1,2,4-tricarboxylate => 4-Carboxy-4-hydroxy-2-oxoadipate. 4-Carboxy-4-hydroxy-2-oxoadipate <=> (1E)-4-Oxobut-1-ene-1,2,4-tricarboxylate + H2O (R04478, EC 4.2.1.83). Catalysed by 4-oxalmesaconate hydratase: XCR_0228.
- 4-Carboxy-4-hydroxy-2-oxoadipate <=> Oxaloacetate + Pyruvate (R00350, EC 4.1.3.17). Catalysed by 4-hydroxy-4-methyl-2-oxoglutarate aldolase: ligK.
- (1E)-4-Oxobut-1-ene-1,2,4-tricarboxylate <=> (1E,3E)-4-Hydroxybuta-1,3-diene-1,2,4-tricarboxylate (R07839, EC 5.3.2.8). Catalysed by 4-oxalomesaconate tautomerase: XCR_0229.

Name of this pathway: Benzoate degradation - Xanthomonas campestris pv. raphani
KEGG pathway xcp00362
Class: Metabolism > Xenobiotics biodegradation and metabolism
